Path2Models BMID000000141730: Galactose metabolism
Organism: Glaciecola nitratireducens (strain JCM 12485 / KCTC 12276 / FR1064)
14 reactions and 12 genes.
The model assigns no subsystems; reactions are grouped by the KEGG pathway of their KEGG reaction, so a group may be only a fragment of its pathway. Arrows are two-way because the pipeline did not curate directions.

reaction | equation | compartment | EC | gene rule | PMID
MNXR34277_i: alpha-D-Glucose 1-phosphate 1,6-phosphomutase | alpha-D-glucose 6-phosphate(2-) <-> alpha-D-glucose 1-phosphate(2-) | intracellular | 5.4.2.10, 5.4.2.2, 5.4.2.5, 5.4.2.6, 5.4.2.8 | GNIT_1628 or MetaCyc_GJU2_1628_MONOMER | -
MNXR37123_i: UTP:alpha-D-glucose-1-phosphate uridylyltransferase | H(+) + diphosphate(3-) + UDP-D-glucose(2-) <-> H(+) + UTP (3-) + alpha-D-glucose 1-phosphate(2-) | intracellular | 2.7.7.9 | GNIT_2480 or MetaCyc_GJU2_2480_MONOMER | -
MNXR59464_i: UTP:D-Tagatose 6-phosphate 1-phosphotransferase | 2 H(+) + D-tagatose 1,6-bisphosphate + UDP <-> UTP (3-) + D-tagatofuranose 6-phosphate(2-) | intracellular | 2.7.1.11 | GNIT_1847 | -
MNXR4173_i: ATP:D-tagatose-6-phosphate 1-phosphotransferase | H(+) + D-tagatose 1,6-bisphosphate + ADP <-> ATP + D-tagatofuranose 6-phosphate(2-) | intracellular | 2.7.1.11, 2.7.1.144, 2.7.1.145, 2.7.1.56 | GNIT_1847 | -
MNXR59463_i: CTP:D-Tagatose 6-phosphate 1-phosphotransferase | 2 H(+) + D-tagatose 1,6-bisphosphate + CDP <-> CTP(3-) + D-tagatofuranose 6-phosphate(2-) | intracellular | 2.7.1.11 | GNIT_1847 | -
MNXR59465_i: ITP:D-Tagatose 6-phosphate 1-phosphotransferase | 2 H(+) + D-tagatose 1,6-bisphosphate + IDP <-> ITP(3-) + D-tagatofuranose 6-phosphate(2-) | intracellular | 2.7.1.11 | GNIT_1847 | -
MNXR14890_i: ATP:alpha-D-glucose 6-phosphotransferase | H(+) + alpha-D-glucose 6-phosphate(2-) + ADP <-> ATP + alpha-D-glucose | intracellular | 2.7.1.1, 2.7.1.2 | GNIT_2108 | -
MNXR35625_i: Lactose galactohydrolase | H2O + lactose <-> D-galactopyranose + alpha-D-glucose | intracellular | 3.2.1.108, 3.2.1.23 | GNIT_0226 | -
MNXR14892_i: alpha-D-Glucose 6-phosphate phosphohydrolase | H2O + alpha-D-glucose 6-phosphate(2-) <-> phosphate + alpha-D-glucose | intracellular | 3.1.3.9 | GNIT_2108 | -
MNXR59222_i: Galactan galactohydrolase | H2O + galactan <-> galactan + D-galactopyranose | intracellular | 3.2.1.23 | GNIT_0226 | -
MNXR55928_i: sucrose glucohydrolase | sucrose + H2O <-> beta-D-fructofuranose + D-glucopyranose | intracellular | 3.2.1.10, 3.2.1.20, 3.2.1.26, 3.2.1.48 | GNIT_2014 | -
MNXR55998_i: UDP-glucose 4-epimerase | UDP-D-glucose(2-) <-> UDP-alpha-D-galactose | intracellular | 5.1.3.2 | GNIT_3095 or MetaCyc_GJU2_2484_MONOMER or MetaCyc_GJU2_3095_MONOMER | -
MNXR55999_i: UDP-D-galactopyranose furanomutase | UDP-alpha-D-galactose <-> UDP-alpha-D-galactofuranose | intracellular | 5.4.99.9 | - | -
MNXR59797_i: N-acetyl-D-galactosamine 6-phosphate amidohydrolase | H2O + N-acetyl-D-galactosamine 6-phosphate <-> acetate + D-galactosamine 6-phosphate | intracellular | 3.5.1.25 | MetaCyc_GJU2_144_MONOMER | -

Genes: GNIT_1628, MetaCyc_GJU2_1628_MONOMER, GNIT_2108, GNIT_2480, MetaCyc_GJU2_2480_MONOMER, GNIT_1847, GNIT_2014, GNIT_0226, GNIT_3095, MetaCyc_GJU2_2484_MONOMER, MetaCyc_GJU2_3095_MONOMER, MetaCyc_GJU2_144_MONOMER